# Cardiolipin Biosynthesis CL(i-12:0/i-17:0/i-14:0/i-19:0) (SMP0052835, PW053743)

Organism: Homo sapiens
Category: Disease

## Reactions and transport
1. NADH + Dihydroxyacetone phosphate + Hydrogen Ion => NAD + Glycerol 3-phosphate; catalysed by Glycerol-3-phosphate dehydrogenase [NAD(+)], cytoplasmic (GPD1)
2. Isododecanoyl-CoA + Glycerol 3-phosphate => Coenzyme A + LPA(i-12:0/0:0); catalysed by Glycerol-3-phosphate acyltransferase 1, mitochondrial (GPAM)
3. LPA(i-12:0/0:0) + Isoheptadecanoyl-CoA => Coenzyme A + PA(i-12:0/i-17:0); catalysed by 1-acyl-sn-glycerol-3-phosphate acyltransferase epsilon (AGPAT5)
4. Cytidine triphosphate + PA(i-12:0/i-17:0) => CDP-DG(i-12:0/i-17:0) + Pyrophosphate; catalysed by Phosphatidate cytidylyltransferase 2 (CDS2); EC 2.7.7.41
5. CDP-DG(i-12:0/i-17:0) + Glycerol 3-phosphate => Cytidine monophosphate + PGP(i-12:0/i-17:0); catalysed by CDP-diacylglycerol--glycerol-3-phosphate 3-phosphatidyltransferase, mitochondrial (PGS1); EC 2.7.8.5
6. PGP(i-12:0/i-17:0) + Water => PG(i-12:0/i-17:0) + Phosphate; catalysed by Phosphatidylglycerophosphatase and protein-tyrosine phosphatase 1 (PTPMT1)
7. CDP-DG(i-14:0/i-19:0) + PG(i-12:0/i-17:0) => Cytidine monophosphate + CL(i-12:0/i-17:0/i-14:0/i-19:0); catalysed by Cardiolipin synthase (CRLS1)

## Linked pathways
Glycolysis via Dihydroxyacetone phosphate

## Proteins
Phosphatidate cytidylyltransferase 2 (CDS2, O95674); Cardiolipin synthase (CRLS1, Q9UJA2); CDP-diacylglycerol--glycerol-3-phosphate 3-phosphatidyltransferase, mitochondrial (PGS1, Q32NB8); Glycerol-3-phosphate acyltransferase 1, mitochondrial (GPAM, Q9HCL2); Glycerol-3-phosphate dehydrogenase [NAD(+)], cytoplasmic (GPD1, P21695); Phosphatidylglycerophosphatase and protein-tyrosine phosphatase 1 (PTPMT1, Q8WUK0); 1-acyl-sn-glycerol-3-phosphate acyltransferase epsilon (AGPAT5, Q9NUQ2)

## Metabolites
CDP-DG(i-12:0/i-17:0); CDP-DG(i-14:0/i-19:0); CL(i-12:0/i-17:0/i-14:0/i-19:0); Coenzyme A; Cytidine monophosphate; Cytidine triphosphate; Dihydroxyacetone phosphate; Glycerol 3-phosphate; Hydrogen Ion; Isododecanoyl-CoA; Isoheptadecanoyl-CoA; LPA(i-12:0/0:0); NAD; NADH; PA(i-12:0/i-17:0); PG(i-12:0/i-17:0); PGP(i-12:0/i-17:0); Phosphate; Pyrophosphate; Water

## Description
Cardiolipin (CL) is an important component of the inner mitochondrial membrane where it constitutes about 20% of the total lipid composition. It is essential for the optimal function of numerous enzymes that are involved in mitochondrial energy metabolism. (Wikipedia) Cardiolipin biosynthesis occurs mainly in the mitochondria, but there also exists an alternative synthesis route for CDP-diacylglycerol that takes place in the endoplasmic reticulum. This second route may supplement this pathway. All membrane-localized enzymes are coloured dark green in the image. First, dihydroxyacetone phosphate (or glycerone phosphate) from glycolysis is used by the cytosolic enzyme glycerol-3-phosphate dehydrogenase [NAD(+)] to synthesize sn-glycerol 3-phosphate. Second, the mitochondrial outer membrane enzyme glycerol-3-phosphate acyltransferase esterifies an acyl-group to the sn-1 position of sn-glycerol 3-phosphate to form 1-acyl-sn-glycerol 3-phosphate (lysophosphatidic acid or LPA). Third, the enzyme 1-acyl-sn-glycerol-3-phosphate acyltransferase converts LPA into phosphatidic acid (PA or 1,2-diacyl-sn-glycerol 3-phosphate) by esterifying an acyl-group to the sn-2 position of the glycerol backbone. PA is then transferred to the inner mitochondrial membrane to continue cardiolipin synthesis. Fourth, magnesium-dependent phosphatidate cytidylyltransferase catalyzes the conversion of PA into CDP-diacylglycerol. Fifth, CDP-diacylglycerol--glycerol-3-phosphate 3-phosphatidyltransferase synthesizes phosphatidylglycerophosphate (PGP). Sixth, phosphatidylglycerophosphatase and protein-tyrosine phosphatase dephosphorylates PGP to form phosphatidylglycerol (PG). Last, cardiolipin synthase catalyzes the synthesis of cardiolipin by transferring a phosphatidyl group from a second CDP-diacylglycerol to PG. It requires a divalent metal cation cofactor. Newly synthesized cardiolipins undergo remodeling, a process carried out by the enzyme tafazzin. A mutated tafazzin gene disrupts this post-synthetic remodeling and causes Barth syndrome (BTHS), an X-linked human disease (PMID: 16973164). BTHS patients seem to lack acyl specificity and consequently, many potential cardiolipin species can exist (PMID: 16226238).

## References
PMID 16678169, PMID 21173190, PMID 22409430, PMID 18238778, PMID 16460752, PMID 24549054, PMID 7772607, PMID 14702039, PMID 17974005